FUCDEGRA-NP in an organism or community that the file does not name
Subsystem of filtered-Reactions.tbl (DriesClose/Validation-PaRMMoSaHN), a genome-scale metabolic model of an organism or community that the file does not name. It holds 4 reactions and 5 genes.

- NAD + 1,2-Ethanediol ⇌ H+ + NADH + Glycolaldehyde in the cytosol. 1,2-Ethanediol:NAD+ oxidoreductase (EC 1.1.1.77), encoded by NOEMGP_11310 or NOEMGP_12045 or NOEMGP_12995 or NOEMGP_14250 or NOEMGP_14885.
- NAD + 1,2-Propanediol ⇌ H+ + NADH + L-Lactaldehyde in the cytosol. Propane-1,2-diol:NAD+ oxidoreductase (EC 1.1.1.77), encoded by NOEMGP_11310 or NOEMGP_12045 or NOEMGP_12995 or NOEMGP_14250 or NOEMGP_14885.
- NAD + (2S)-propane-1,2-diol ⇌ H+ + NADH + L-Lactaldehyde in the cytosol. (S)-Propane-1,2-diol:NAD+ oxidoreductase (EC 1.1.1.77), encoded by NOEMGP_11310 or NOEMGP_12045 or NOEMGP_12995 or NOEMGP_14250 or NOEMGP_14885.
- NAD + (R)-1,2-Propanediol ⇌ H+ + NADH + D-Lactaldehyde in the cytosol. (R)-Propane-1,2-diol:NAD+ oxidoreductase (EC 1.1.1.77), encoded by NOEMGP_11310 or NOEMGP_12045 or NOEMGP_12995 or NOEMGP_14250 or NOEMGP_14885.

Genes: NOEMGP_11310, NOEMGP_12045, NOEMGP_12995, NOEMGP_14250, NOEMGP_14885